blankName (saracardoso/Metabolic_Models): Fatty acid activation (cytosolic)
Organism: Homo sapiens
67 reactions and 17 genes.

1. MAR00156, EC 6.2.1.2
   AMP + butyryl-CoA + PPi <=> ATP + butyrate + CoA  (cytosol)
   Genes: ACSM3 or ACSM2B or ACSM1 or ACSM5 or ACSM2A or ACSM4

2. MAR00165, EC 6.2.1.2
   AMP + pentanoyl-CoA + PPi <=> ATP + CoA + valeric acid  (cytosol)
   Genes: ACSM3 or ACSM2B or ACSM1 or ACSM5 or ACSM2A or ACSM4

3. MAR00168, EC 6.2.1.2
   AMP + hexanoyl-CoA + PPi => ATP + CoA + hexanoic acid  (cytosol)
   Genes: ACSM3 or ACSM2B or ACSM1 or ACSM5 or ACSM2A or ACSM4 Closed in the default model.

4. MAR00171, EC 6.2.1.2
   AMP + heptanoyl-CoA + PPi => ATP + CoA + heptylic acid  (cytosol)
   Genes: ACSM3 or ACSM2B or ACSM1 or ACSM5 or ACSM2A or ACSM4 Closed in the default model.

5. MAR00174, EC 6.2.1.2
   AMP + octanoyl-CoA + PPi <=> ATP + CoA + octanoic acid  (cytosol)
   Genes: ACSM3 or ACSM2B or ACSM1 or ACSM5 or ACSM2A or ACSM4

6. MAR00177, EC 6.2.1.2
   AMP + nonanoyl-CoA + PPi => ATP + CoA + nonanoic acid  (cytosol)
   Genes: ACSM3 or ACSM2B or ACSM1 or ACSM5 or ACSM2A or ACSM4 Closed in the default model.

7. MAR00180, EC 6.2.1.2
   AMP + decanoyl-CoA + PPi <=> ATP + CoA + decanoic acid  (cytosol)
   Genes: ACSM3 or ACSM2B or ACSM1 or ACSM5 or ACSM2A or ACSM4

8. MAR00184, EC 6.2.1.2
   AMP + PPi + undecanoyl-CoA => ATP + CoA + undecylic acid  (cytosol)
   Genes: ACSM3 or ACSM2B or ACSM1 or ACSM5 or ACSM2A or ACSM4 Closed in the default model.

9. MAR00188, EC 6.2.1.3
   AMP + lauroyl-CoA + PPi <=> ATP + CoA + lauric acid  (cytosol)
   Genes: ACSL4 or ACSBG1 or ACSL3 or ACSBG2 or SLC27A2 or ACSL1 or ACSL6 or ACSL5 or MEIKIN

10. MAR00192, EC 6.2.1.3
   AMP + PPi + tridecanoyl-CoA <=> ATP + CoA + tridecylic acid  (cytosol)
   Genes: ACSL4 or ACSBG1 or ACSL3 or ACSBG2 or SLC27A2 or ACSL1 or ACSL6 or ACSL5 or MEIKIN

11. MAR00196, EC 6.2.1.3
   AMP + myristoyl-CoA + PPi <=> ATP + CoA + myristic acid  (cytosol)
   Genes: ACSL4 or ACSBG1 or ACSL3 or ACSBG2 or SLC27A2 or ACSL1 or ACSL6 or ACSL5 or MEIKIN

12. MAR00200, EC 6.2.1.3
   (9E)-tetradecenoic acid + ATP + CoA <=> (9E)-tetradecenoyl-CoA + AMP + PPi  (cytosol)
   Genes: ACSL4 or ACSBG1 or ACSL3 or ACSBG2 or SLC27A2 or ACSL1 or ACSL6 or ACSL5 or MEIKIN

13. MAR00204, EC 6.2.1.3
   (7Z)-tetradecenoic acid + ATP + CoA <=> (7Z)-tetradecenoyl-CoA + AMP + PPi  (cytosol)
   Genes: ACSL4 or ACSBG1 or ACSL3 or ACSBG2 or SLC27A2 or ACSL1 or ACSL6 or ACSL5 or MEIKIN

14. MAR00209, EC 6.2.1.3
   5-tetradecenoyl-CoA + AMP + PPi <=> ATP + CoA + physeteric acid  (cytosol)
   Genes: ACSL4 or ACSBG1 or ACSL3 or ACSBG2 or SLC27A2 or ACSL1 or ACSL6 or ACSL5 or MEIKIN

15. MAR00213, EC 6.2.1.3
   AMP + pentadecanoyl-CoA + PPi <=> ATP + CoA + pentadecylic acid  (cytosol)
   Genes: ACSL4 or ACSBG1 or ACSL3 or ACSBG2 or SLC27A2 or ACSL1 or ACSL6 or ACSL5 or MEIKIN

16. MAR00217, EC 6.2.1.3
   AMP + palmitoyl-CoA + PPi => ATP + CoA + palmitate  (cytosol)
   Genes: ACSL4 or ACSBG1 or ACSL3 or ACSBG2 or SLC27A2 or ACSL1 or ACSL6 or ACSL5 or MEIKIN
   Evidence: PMID 8584017, 10548543, 17379924, 17681178, 10548543 Closed in the default model.

17. MAR00226, EC 6.2.1.3
   AMP + palmitoleoyl-CoA + PPi <=> ATP + CoA + palmitolate  (cytosol)
   Genes: ACSL4 or ACSBG1 or ACSL3 or ACSBG2 or SLC27A2 or ACSL1 or ACSL6 or ACSL5 or MEIKIN
   Evidence: PMID 8584017, 9784915, 10479480

18. MAR00233, EC 6.2.1.3
   7-hexadecenoyl-CoA + AMP + PPi <=> 7-palmitoleic acid + ATP + CoA  (cytosol)
   Genes: ACSL4 or ACSBG1 or ACSL3 or ACSBG2 or SLC27A2 or ACSL1 or ACSL6 or ACSL5 or MEIKIN

19. MAR00237, EC 6.2.1.3
   AMP + heptadecanoyl-CoA + PPi <=> ATP + CoA + margaric acid  (cytosol)
   Genes: ACSL4 or ACSBG1 or ACSL3 or ACSBG2 or SLC27A2 or ACSL1 or ACSL6 or ACSL5 or MEIKIN

20. MAR00241, EC 6.2.1.3
   (10Z)-heptadecenoic acid + ATP + CoA <=> (10Z)-heptadecenoyl-CoA + AMP + PPi  (cytosol)
   Genes: ACSL4 or ACSBG1 or ACSL3 or ACSBG2 or SLC27A2 or ACSL1 or ACSL6 or ACSL5 or MEIKIN

21. MAR00245, EC 6.2.1.3
   9-heptadecenoyl-CoA + AMP + PPi <=> 9-heptadecylenic acid + ATP + CoA  (cytosol)
   Genes: ACSL4 or ACSBG1 or ACSL3 or ACSBG2 or SLC27A2 or ACSL1 or ACSL6 or ACSL5 or MEIKIN

22. MAR00249, EC 6.2.1.3
   AMP + PPi + stearoyl-CoA <=> ATP + CoA + stearate  (cytosol)
   Genes: ACSL4 or ACSBG1 or ACOT2 or ACSL3 or ACSBG2 or SLC27A2 or ACSL1 or ACSL6 or ACOT4 or ACSL5 or MEIKIN
   Evidence: PMID 8584017

23. MAR00255, EC 6.2.1.3
   (13Z)-octadecenoic acid + ATP + CoA <=> (13Z)-octadecenoyl-CoA + AMP + PPi  (cytosol)
   Genes: ACSL4 or ACSBG1 or ACSL3 or ACSBG2 or SLC27A2 or ACSL1 or ACSL6 or ACSL5 or MEIKIN

24. MAR00271, EC 6.2.1.3
   (13Z)-octadecenoyl-CoA + AMP + PPi <=> (7Z)-octadecenoic acid + ATP + CoA  (cytosol)
   Genes: ACSL4 or ACSBG1 or ACSL3 or ACSBG2 or SLC27A2 or ACSL1 or ACSL6 or ACSL5 or MEIKIN

25. MAR00259, EC 6.2.1.3
   AMP + cis-vaccenoyl-CoA + PPi <=> ATP + cis-vaccenic acid + CoA  (cytosol)
   Genes: ACSL4 or ACSBG1 or ACSL3 or ACSBG2 or SLC27A2 or ACSL1 or ACSL6 or ACSL5 or MEIKIN

26. MAR00263, EC 6.2.1.3
   ATP + CoA + oleate => AMP + oleoyl-CoA + PPi  (cytosol)
   Genes: ACSL4 or ACSBG1 or ACSL3 or ACSBG2 or SLC27A2 or ACSL1 or ACSL6 or ACSL5 or MEIKIN
   Evidence: PMID 8584017 Closed in the default model.

27. MAR00267, EC 6.2.1.3
   (9E)-octadecenoyl-CoA + AMP + PPi <=> ATP + CoA + elaidate  (cytosol)
   Genes: ACSL4 or ACSBG1 or ACSL3 or ACSBG2 or SLC27A2 or ACSL1 or ACSL6 or ACSL5 or MEIKIN

28. MAR00275, EC 6.2.1.3
   (6Z,9Z)-octadecadienoic acid + ATP + CoA <=> (6Z,9Z)-octadecadienoyl-CoA + AMP + PPi  (cytosol)
   Genes: ACSL4 or ACSBG1 or ACSL3 or ACSBG2 or SLC27A2 or ACSL1 or ACSL6 or ACSL5 or MEIKIN

29. MAR00279, EC 6.2.1.3
   AMP + nonadecanoyl-CoA + PPi <=> ATP + CoA + nonadecylic acid  (cytosol)
   Genes: ACSL4 or ACSBG1 or ACSL3 or ACSBG2 or SLC27A2 or ACSL1 or ACSL6 or ACSL5 or MEIKIN

30. MAR00283, EC 6.2.1.3
   AMP + eicosanoyl-CoA + PPi <=> ATP + CoA + eicosanoate  (cytosol)
   Genes: ACSL4 or ACSBG1 or ACSL3 or ACSBG2 or SLC27A2 or ACSL1 or ACSL6 or ACSL5 or MEIKIN

31. MAR00289, EC 6.2.1.3
   (13Z)-eicosenoic acid + ATP + CoA <=> (13Z)-eicosenoyl-CoA + AMP + PPi  (cytosol)
   Genes: ACSL4 or ACSBG1 or ACSL3 or ACSBG2 or SLC27A2 or ACSL1 or ACSL6 or ACSL5 or MEIKIN

32. MAR00293, EC 6.2.1.3
   (11Z)-eicosenoyl-CoA + AMP + PPi <=> ATP + cis-gondoic acid + CoA  (cytosol)
   Genes: ACSL4 or ACSBG1 or ACSL3 or ACSBG2 or SLC27A2 or ACSL1 or ACSL6 or ACSL5 or MEIKIN

33. MAR00297, EC 6.2.1.3
   9-eicosenoic acid + ATP + CoA <=> 9-eicosenoyl-CoA + AMP + PPi  (cytosol)
   Genes: ACSL4 or ACSBG1 or ACSL3 or ACSBG2 or SLC27A2 or ACSL1 or ACSL6 or ACSL5 or MEIKIN

34. MAR00301, EC 6.2.1.3
   (8Z,11Z)-eicosadienoyl-CoA + AMP + PPi <=> 8,11-eicosadienoic acid + ATP + CoA  (cytosol)
   Genes: ACSL4 or ACSBG1 or ACSL3 or ACSBG2 or SLC27A2 or ACSL1 or ACSL6 or ACSL5 or MEIKIN

35. MAR00305, EC 6.2.1.3
   (5Z,8Z,11Z)-eicosatrienoyl-CoA + AMP + PPi <=> ATP + CoA + mead acid  (cytosol)
   Genes: ACSL4 or ACSBG1 or ACSL3 or ACSBG2 or SLC27A2 or ACSL1 or ACSL6 or ACSL5 or MEIKIN

36. MAR00309, EC 6.2.1.3
   AMP + heneicosanoyl-CoA + PPi <=> ATP + CoA + henicosanoic acid  (cytosol)
   Genes: ACSL4 or ACSBG1 or ACSL3 or ACSBG2 or SLC27A2 or ACSL1 or ACSL6 or ACSL5 or MEIKIN

37. MAR00313, EC 6.2.1.3
   AMP + docosanoyl-CoA + PPi <=> ATP + behenic acid + CoA  (cytosol)
   Genes: ACSL4 or ACSBG1 or ACSL3 or ACSBG2 or SLC27A2 or ACSL1 or ACSL6 or ACSL5 or MEIKIN

38. MAR00319, EC 6.2.1.3
   (13Z)-docosenoyl-CoA + AMP + PPi <=> ATP + cis-erucic acid + CoA  (cytosol)
   Genes: ACSL4 or ACSBG1 or ACSL3 or ACSBG2 or SLC27A2 or ACSL1 or ACSL6 or ACSL5 or MEIKIN

39. MAR00323, EC 6.2.1.3
   (11Z)-docosenoyl-CoA + AMP + PPi <=> ATP + cis-cetoleic acid + CoA  (cytosol)
   Genes: ACSL4 or ACSBG1 or ACSL3 or ACSBG2 or SLC27A2 or ACSL1 or ACSL6 or ACSL5 or MEIKIN

40. MAR00327, EC 6.2.1.3
   AMP + PPi + tricosanoyl-CoA <=> ATP + CoA + tricosanoic acid  (cytosol)
   Genes: ACSL4 or ACSBG1 or ACSL3 or ACSBG2 or SLC27A2 or ACSL1 or ACSL6 or ACSL5 or MEIKIN

41. MAR00331, EC 6.2.1.3
   AMP + PPi + tetracosanoyl-CoA => ATP + CoA + lignocerate  (cytosol)
   Genes: ACSL4 or ACSBG1 or ACSL3 or ACSBG2 or SLC27A2 or ACSL1 or ACSL6 or ACSL5 or MEIKIN Closed in the default model.

42. MAR00337, EC 6.2.1.3
   (15Z)-tetracosenoyl-CoA + AMP + PPi <=> ATP + CoA + nervonic acid  (cytosol)
   Genes: ACSL4 or ACSBG1 or ACSL3 or ACSBG2 or SLC27A2 or ACSL1 or ACSL6 or ACSL5 or MEIKIN

43. MAR00341, EC 6.2.1.3
   AMP + hexacosanoyl-CoA + PPi <=> ATP + cerotic acid + CoA  (cytosol)
   Genes: ACSL4 or ACSBG1 or ACSL3 or ACSBG2 or SLC27A2 or ACSL1 or ACSL6 or ACSL5 or MEIKIN

44. MAR00345, EC 6.2.1.3
   AMP + hexacosenoyl-CoA + PPi <=> ATP + CoA + ximenic acid  (cytosol)
   Genes: ACSL4 or ACSBG1 or ACSL3 or ACSBG2 or SLC27A2 or ACSL1 or ACSL6 or ACSL5 or MEIKIN

45. MAR00349, EC 6.2.1.3
   AMP + linolenoyl-CoA + PPi <=> ATP + CoA + linolenate  (cytosol)
   Genes: ACSL4 or ACSBG1 or ACSL3 or ACSBG2 or SLC27A2 or ACSL1 or ACSL6 or ACSL5 or MEIKIN

46. MAR00353, EC 6.2.1.3
   (6Z,9Z,12Z,15Z)-octadecatetraenoyl-CoA + AMP + PPi <=> ATP + CoA + stearidonic acid  (cytosol)
   Genes: ACSL4 or ACSBG1 or ACSL3 or ACSBG2 or SLC27A2 or ACSL1 or ACSL6 or ACSL5 or MEIKIN

47. MAR00357, EC 6.2.1.3
   (8Z,11Z,14Z,17Z)-eicosatetraenoyl-CoA + AMP + PPi <=> ATP + CoA + omega-3-arachidonic acid  (cytosol)
   Genes: ACSL4 or ACSBG1 or ACSL3 or ACSBG2 or SLC27A2 or ACSL1 or ACSL6 or ACSL5 or MEIKIN

48. MAR00361, EC 6.2.1.3
   (5Z,8Z,11Z,14Z,17Z)-eicosapentaenoyl-CoA + AMP + PPi <=> ATP + CoA + EPA  (cytosol)
   Genes: ACSL4 or ACSBG1 or ACSL3 or ACSBG2 or SLC27A2 or ACSL1 or ACSL6 or ACSL5 or MEIKIN
   Evidence: PMID 10479480, 9784915, 10479480, 9784915

49. MAR00365, EC 6.2.1.3
   (7Z,10Z,13Z,16Z,19Z)-docosapentaenoyl-CoA + AMP + PPi <=> ATP + CoA + DPA  (cytosol)
   Genes: ACSL4 or ACSBG1 or ACSL3 or ACSBG2 or SLC27A2 or ACSL1 or ACSL6 or ACSL5 or MEIKIN

50. MAR00369, EC 6.2.1.3
   (9Z,12Z,15Z,18Z,21Z)-TPA + ATP + CoA <=> (9Z,12Z,15Z,18Z,21Z)-tetracosapentaenoyl-CoA + AMP + PPi  (cytosol)
   Genes: ACSL4 or ACSBG1 or ACSL3 or ACSBG2 or SLC27A2 or ACSL1 or ACSL6 or ACSL5 or MEIKIN

51. MAR00373, EC 6.2.1.3
   (6Z,9Z,12Z,15Z,18Z,21Z)-THA + ATP + CoA <=> (6Z,9Z,12Z,15Z,18Z,21Z)-tetracosahexaenoyl-CoA + AMP + PPi  (cytosol)
   Genes: ACSL4 or ACSBG1 or ACSL3 or ACSBG2 or SLC27A2 or ACSL1 or ACSL6 or ACSL5 or MEIKIN
   Evidence: PMID 9784915, 9784915

52. MAR00377, EC 6.2.1.3
   (4Z,7Z,10Z,13Z,16Z,19Z)-docosahexaenoyl-CoA + AMP + PPi <=> ATP + CoA + DHA  (cytosol)
   Genes: ACSL4 or ACSBG1 or ACSL3 or ACSBG2 or SLC27A2 or ACSL1 or ACSL6 or ACSL5 or MEIKIN

53. MAR00381, EC 6.2.1.3
   (11Z,14Z,17Z)-eicosatrienoic acid + ATP + CoA <=> (11Z,14Z,17Z)-eicosatrienoyl-CoA + AMP + PPi  (cytosol)
   Genes: ACSL4 or ACSBG1 or ACSL3 or ACSBG2 or SLC27A2 or ACSL1 or ACSL6 or ACSL5 or MEIKIN

54. MAR00385, EC 6.2.1.3
   13,16,19-docosatrienoic acid + ATP + CoA <=> 13,16,19-docosatrienoyl-CoA + AMP + PPi  (cytosol)
   Genes: ACSL4 or ACSBG1 or ACSL3 or ACSBG2 or SLC27A2 or ACSL1 or ACSL6 or ACSL5 or MEIKIN

55. MAR00389, EC 6.2.1.3
   10,13,16,19-docosatetraenoic acid + ATP + CoA <=> 10,13,16,19-docosatetraenoyl-CoA + AMP + PPi  (cytosol)
   Genes: ACSL4 or ACSBG1 or ACSL3 or ACSBG2 or SLC27A2 or ACSL1 or ACSL6 or ACSL5 or MEIKIN

56. MAR00393, EC 6.2.1.3
   12,15,18,21-tetracosatetraenoic acid + ATP + CoA <=> 12,15,18,21-tetracosatetraenoyl-CoA + AMP + PPi  (cytosol)
   Genes: ACSL4 or ACSBG1 or ACSL3 or ACSBG2 or SLC27A2 or ACSL1 or ACSL6 or ACSL5 or MEIKIN

57. MAR00397, EC 6.2.1.3
   AMP + linoleoyl-CoA + PPi <=> ATP + CoA + linoleate  (cytosol)
   Genes: ACSL4 or ACSBG1 or ACSL3 or ACSBG2 or SLC27A2 or ACSL1 or ACSL6 or ACSL5 or MEIKIN
   Evidence: PMID 8584017

58. MAR00401, EC 6.2.1.3
   AMP + gamma-linolenoyl-CoA + PPi <=> ATP + CoA + gamma-linolenate  (cytosol)
   Genes: ACSL4 or ACSBG1 or ACSL3 or ACSBG2 or SLC27A2 or ACSL1 or ACSL6 or ACSL5 or MEIKIN
   Evidence: PMID 8584017

59. MAR00405, EC 6.2.1.3
   AMP + dihomo-gamma-linolenoyl-CoA + PPi <=> ATP + CoA + dihomo-gamma-linolenate  (cytosol)
   Genes: ACSL4 or ACSBG1 or ACSL3 or ACSBG2 or SLC27A2 or ACSL1 or ACSL6 or ACSL5 or MEIKIN

60. MAR00409, EC 6.2.1.3
   AMP + arachidonyl-CoA + PPi => arachidonate + ATP + CoA  (cytosol)
   Genes: ACSL4 or ACSBG1 or ACSL3 or ACSBG2 or SLC27A2 or ACSL1 or ACSL6 or ACSL5 or MEIKIN
   Evidence: PMID 8584017, 12525535, 11889465 Closed in the default model.

61. MAR00413, EC 6.2.1.3
   (7Z,10Z,13Z,16Z)-docosatetraenoyl-CoA + AMP + PPi <=> adrenic acid + ATP + CoA  (cytosol)
   Genes: ACSL4 or ACSBG1 or ACSL3 or ACSBG2 or SLC27A2 or ACSL1 or ACSL6 or ACSL5 or MEIKIN

62. MAR00417, EC 6.2.1.3
   (9Z,12Z,15Z,18Z)-TTA + ATP + CoA <=> (9Z,12Z,15Z,18Z)-tetracosatetraenoyl-CoA + AMP + PPi  (cytosol)
   Genes: ACSL4 or ACSBG1 or ACSL3 or ACSBG2 or SLC27A2 or ACSL1 or ACSL6 or ACSL5 or MEIKIN

63. MAR00421, EC 6.2.1.3
   (6Z,9Z,12Z,15Z,18Z)-TPA + ATP + CoA <=> (6Z,9Z,12Z,15Z,18Z)-tetracosapentaenoyl-CoA + AMP + PPi  (cytosol)
   Genes: ACSL4 or ACSBG1 or ACSL3 or ACSBG2 or SLC27A2 or ACSL1 or ACSL6 or ACSL5 or MEIKIN
   Evidence: PMID 10479480, 9784915, 10479480, 9784915

64. MAR00425, EC 6.2.1.3
   (4Z,7Z,10Z,13Z,16Z)-DPA + ATP + CoA <=> (4Z,7Z,10Z,13Z,16Z)-docosapentaenoyl-CoA + AMP + PPi  (cytosol)
   Genes: ACSL4 or ACSBG1 or ACSL3 or ACSBG2 or SLC27A2 or ACSL1 or ACSL6 or ACSL5 or MEIKIN

65. MAR00429, EC 6.2.1.3
   (11Z,14Z)-eicosadienoic acid + ATP + CoA <=> (11Z,14Z)-eicosadienoyl-CoA + AMP + PPi  (cytosol)
   Genes: ACSL4 or ACSBG1 or ACSL3 or ACSBG2 or SLC27A2 or ACSL1 or ACSL6 or ACSL5 or MEIKIN

66. MAR00433, EC 6.2.1.3
   (13Z,16Z)-docosadienoic acid + ATP + CoA <=> (13Z,16Z)-docosadienoyl-CoA + AMP + PPi  (cytosol)
   Genes: ACSL4 or ACSBG1 or ACSL3 or ACSBG2 or SLC27A2 or ACSL1 or ACSL6 or ACSL5 or MEIKIN

67. MAR00437, EC 6.2.1.3
   10,13,16-docosatrienoyl-CoA + AMP + PPi <=> 10,13,16-docosatriynoic acid + ATP + CoA  (cytosol)
   Genes: ACSL4 or ACSBG1 or ACSL3 or ACSBG2 or SLC27A2 or ACSL1 or ACSL6 or ACSL5 or MEIKIN